One subsystem of wMC1 (hongzhonglu/digital_cell_course), a genome-scale metabolic model of Saccharomyces cerevisiae S288C: 39 reactions and 26 genes.
The model file names no subsystems; reactions are grouped by the subsystem or pathway that their identifiers have in BiGG, VMH, KEGG or MetaCyc, so a group may be only a fragment of its pathway.

1. adenylosuccinate lyase (AICAR) (No1)
   5'-phosphoribosyl-4-(N-succinocarboxamide)-5-aminoimidazole + 3.7037e-05 prot_Q05911 -> AICAR + fumarate  (cytoplasm)
   Genes: ADE13

2. adenylosuccinate lyase (reversible) (No1)
   AMP + fumarate + 9.57854e-05 prot_Q05911 -> adenylo-succinate  (cytoplasm)
   Genes: ADE13

3. adenylosuccinate lyase (No1)
   adenylo-succinate + 3.7037e-05 prot_Q05911 -> AMP + fumarate  (cytoplasm)
   Genes: ADE13

4. argininosuccinate lyase (reversible) (No1)
   fumarate + L-arginine + 9.48047e-08 prot_P04076 -> (N(omega)-L-arginino)succinic acid  (cytoplasm)
   Genes: ARG4

5. argininosuccinate lyase (No1)
   (N(omega)-L-arginino)succinic acid + 9.48047e-08 prot_P04076 -> fumarate + L-arginine  (cytoplasm)
   Genes: ARG4

6. argininosuccinate synthase (reversible) (No1)
   (N(omega)-L-arginino)succinic acid + AMP + diphosphate + H+ + 1.61012e-05 prot_P22768 -> ATP + L-aspartate + L-citrulline  (cytoplasm)
   Genes: ARG1

7. adenylosuccinate synthase (No1)
   GTP + IMP + L-aspartate + 5.05051e-05 prot_P80210 -> adenylo-succinate + GDP + 2 H+ + phosphate  (cytoplasm)
   Genes: ADE12

8. argininosuccinate synthase (No1)
   ATP + L-aspartate + L-citrulline + 1.61012e-05 prot_P22768 -> (N(omega)-L-arginino)succinic acid + AMP + diphosphate + H+  (cytoplasm)
   Genes: ARG1

9. asparagine synthase (glutamine-hydrolysing) (arm)
   ATP + H2O + L-aspartate + L-glutamine -> pmet_r_0211  (cytoplasm)
   Genes: ASN2 or ASN1

10. aspartate carbamoyltransferase (No1)
   carbamoyl phosphate + L-aspartate + 6.66134e-07 prot_P07259 -> H+ + N-carbamoyl-L-aspartate + phosphate  (cytoplasm)
   Genes: URA2

11. aspartate transaminase (No1)
   2-oxoglutarate + L-aspartate + 8.62664e-07 prot_P23542 -> L-glutamate + oxaloacetate  (cytoplasm)
   Genes: AAT2

12. glutamate decarboxylase (No1)
   H+ + L-glutamate + 4.68744e-06 prot_Q04792 -> CO2 + gamma-aminobutyrate  (cytoplasm)
   Genes: GAD1

13. 4-aminobutyrate transaminase (No1)
   2-oxoglutarate + gamma-aminobutyrate + 1.80375e-05 prot_P17649 -> L-glutamate + succinic semialdehyde  (cytoplasm)
   Genes: UGA1

14. glutamate dehydrogenase (NAD) (No1)
   H2O + L-glutamate + NAD + 1.15741e-05 prot_P33327 -> 2-oxoglutarate + ammonium + H+ + NADH  (cytoplasm)
   Genes: GDH2

15. glutamate dehydrogenase (NADP) (arm)
   2-oxoglutarate + ammonium + H+ + NADPH -> pmet_r_0471  (cytoplasm)
   Genes: GDH3 or GDH1

16. glutamate synthase (NADH2) (No1)
   2-oxoglutarate + H+ + L-glutamine + NADH + 3.96825e-06 prot_Q12680 -> 2 L-glutamate + NAD  (cytoplasm)
   Genes: GLT1

17. glutamine synthetase (No1)
   ammonium + ATP + L-glutamate + 5.27093e-06 prot_P32288 -> ADP + H+ + L-glutamine + phosphate  (cytoplasm)
   Genes: GLN1

18. carbamoyl-phosphate synthase (glutamine-hydrolysing) (No1)
   2 ATP + bicarbonate + H2O + L-glutamine + 1.04428e-07 prot_P07259 + 1.04428e-07 prot_P03965 + 1.04428e-07 prot_P07258 -> 2 ADP + carbamoyl phosphate + 2 H+ + L-glutamate + phosphate  (cytoplasm)
   Genes: URA2 and CPA2 and CPA1

19. aspartate transaminase (reversible) (No1)
   L-glutamate + oxaloacetate + 4.83933e-07 prot_P23542 -> 2-oxoglutarate + L-aspartate  (cytoplasm)
   Genes: AAT2

20. L-erythro-4-hydroxyglutamate:2-oxoglutarate aminotransferase (No1)
   2-oxoglutarate + erythro-4-hydroxy-L-glutamic acid + 8.62664e-07 prot_P23542 -> 4-hydroxy-2-oxoglutarate + L-glutamate  (cytoplasm)
   Genes: AAT2

21. glutamine-fructose-6-phosphate transaminase (arm)
   D-fructose 6-phosphate + L-glutamine -> pmet_r_0477  (cytoplasm)
   Genes: YMR084W or GFA1

22. phosphoribosylpyrophosphate amidotransferase (No1)
   H2O + L-glutamine + PRPP + 4.99481e-06 prot_P04046 -> 5-phosphoribosylamine + diphosphate + L-glutamate  (cytoplasm)
   Genes: ADE4

23. succinate-semialdehyde dehydrogenase (NADP) (No1)
   H2O + NADP(+) + succinic semialdehyde + 1.22911e-05 prot_P38067 -> 2 H+ + NADPH + succinate  (cytoplasm)
   Genes: UGA2

24. alanine glyoxylate aminotransferase (No1)
   glyoxylate + L-alanine + 2.12044e-06 prot_P43567 -> L-glycine + pyruvate  (cytoplasm)
   Genes: AGX1

25. L-asparaginase (No1)
   H2O + L-asparagine + 8.70777e-05 prot_P38986 -> ammonium + L-aspartate  (cytoplasm)
   Genes: ASP1

26. 1-pyrroline-5-carboxylate dehydrogenase (No1)
   1-pyrroline-5-carboxylate [mitochondrion] + 2 H2O [mitochondrion] + NAD [mitochondrion] + 0.000185185 prot_P07275 [cytoplasm] -> H+ [mitochondrion] + L-glutamate [mitochondrion] + NADH [mitochondrion]
   Genes: PUT2

27. aspartate transaminase (No1)
   L-glutamate [mitochondrion] + oxaloacetate [mitochondrion] + 4.83933e-07 prot_Q01802 [cytoplasm] -> 2-oxoglutarate [mitochondrion] + L-aspartate [mitochondrion]
   Genes: AAT1

28. L-alanine transaminase (No1)
   2-oxoglutarate [mitochondrion] + L-alanine [mitochondrion] + 4.56121e-05 prot_P52893 [cytoplasm] -> L-glutamate [mitochondrion] + pyruvate [mitochondrion]
   Genes: ALT1

29. 1-pyrroline-5-carboxylate dehydrogenase (reversible) (No1)
   H+ [mitochondrion] + L-glutamate [mitochondrion] + NADH [mitochondrion] + 0.000185185 prot_P07275 [cytoplasm] -> 1-pyrroline-5-carboxylate [mitochondrion] + 2 H2O [mitochondrion] + NAD [mitochondrion]
   Genes: PUT2

30. L-alanine transaminase (reversible) (No1)
   L-glutamate [mitochondrion] + pyruvate [mitochondrion] + 3.21502e-05 prot_P52893 [cytoplasm] -> 2-oxoglutarate [mitochondrion] + L-alanine [mitochondrion]
   Genes: ALT1

31. L-erythro-4-hydroxyglutamate:2-oxoglutarate aminotransferase (No1)
   2-oxoglutarate [mitochondrion] + erythro-4-hydroxy-L-glutamic acid [mitochondrion] + 8.62664e-07 prot_Q01802 [cytoplasm] -> 4-hydroxy-2-oxoglutarate [mitochondrion] + L-glutamate [mitochondrion]
   Genes: AAT1

32. aspartate transaminase (No1)
   2-oxoglutarate [peroxisome] + L-aspartate [peroxisome] + 8.62664e-07 prot_P23542 [cytoplasm] -> L-glutamate [peroxisome] + oxaloacetate [peroxisome]
   Genes: AAT2

33. tyrosine transaminase (No1)
   3-(4-hydroxyphenyl)pyruvate [peroxisome] + L-glutamate [peroxisome] + 4.14594e-07 prot_P23542 [cytoplasm] -> 2-oxoglutarate [peroxisome] + L-tyrosine [peroxisome]
   Genes: AAT2

34. L-erythro-4-hydroxyglutamate:2-oxoglutarate aminotransferase (No1)
   2-oxoglutarate [peroxisome] + erythro-4-hydroxy-L-glutamic acid [peroxisome] + 8.62664e-07 prot_P23542 [cytoplasm] -> 4-hydroxy-2-oxoglutarate [peroxisome] + L-glutamate [peroxisome]
   Genes: AAT2

35. aspartate transaminase (reversible) (No1)
   L-glutamate [peroxisome] + oxaloacetate [peroxisome] + 4.83933e-07 prot_P23542 [cytoplasm] -> 2-oxoglutarate [peroxisome] + L-aspartate [peroxisome]
   Genes: AAT2

36. L-1-pyrroline-3-hydroxy-5-carboxylate dehydrogenase (No1)
   1-pyrroline-3-hydroxy-5-carboxylic acid [mitochondrion] + 2 H2O [mitochondrion] + NAD [mitochondrion] + 0.000185185 prot_P07275 [cytoplasm] -> erythro-4-hydroxy-L-glutamic acid [mitochondrion] + H+ [mitochondrion] + NADH [mitochondrion]
   Genes: PUT2

37. L-1-pyrroline-3-hydroxy-5-carboxylate dehydrogenase (reversible) (No1)
   erythro-4-hydroxy-L-glutamic acid [mitochondrion] + H+ [mitochondrion] + NADH [mitochondrion] + 0.000185185 prot_P07275 [cytoplasm] -> 1-pyrroline-3-hydroxy-5-carboxylic acid [mitochondrion] + 2 H2O [mitochondrion] + NAD [mitochondrion]
   Genes: PUT2

38. L-4-hydroxyglutamate semialdehyde dehydrogenase (reversible) (No1)
   erythro-4-hydroxy-L-glutamic acid [mitochondrion] + 2 H+ [mitochondrion] + NADH [mitochondrion] + 0.000185185 prot_P07275 [cytoplasm] -> H2O [mitochondrion] + L-4-hydroxyglutamic semialdehyde [mitochondrion] + NAD [mitochondrion]
   Genes: PUT2

39. L-4-hydroxyglutamate semialdehyde dehydrogenase (No1)
   H2O [mitochondrion] + L-4-hydroxyglutamic semialdehyde [mitochondrion] + NAD [mitochondrion] + 0.000185185 prot_P07275 [cytoplasm] -> erythro-4-hydroxy-L-glutamic acid [mitochondrion] + 2 H+ [mitochondrion] + NADH [mitochondrion]
   Genes: PUT2

Subsystem: Alanine, aspartate and glutamate metabolism